One subsystem of Leuconostoc_mesenteroides_subsp_cremoris_ATCC_19254 (opencobra/cobratoolbox), a genome-scale metabolic model of Leuconostoc mesenteroides: 6 reactions and 6 genes.

- H2O + Lactose => D-Galactose + D-glucose in the cytosol. b-galactosidase (EC 3.2.1.108, 3.2.1.23), encoded by 586220.3.peg.70 and 586220.3.peg.71.
- ATP + D-Galactose => ADP + (2R,3R,4S,5R,6R)-3,4,5-trihydroxy-6-(hydroxymethyl)oxan-2-yl phosphate + H+ in the cytosol. Galactokinase, encoded by 586220.3.peg.67 or 586220.3.peg.747.
- (2R,3R,4S,5R,6R)-3,4,5-trihydroxy-6-(hydroxymethyl)oxan-2-yl phosphate + H+ + UTP <=> Diphosphate + UDP-D-galactose(2-) in the cytosol. Galactose-1-Phosphate Uridylyltransferase (EC 2.7.7.10, 2.7.7.64), encoded by 586220.3.peg.1451.
- UDPglucose <=> UDP-D-galactose(2-) in the cytosol. UDPglucose 4-Epimerase (EC 5.1.3.2), encoded by 586220.3.peg.1451.
- (2R,3R,4S,5R,6R)-3,4,5-trihydroxy-6-(hydroxymethyl)oxan-2-yl phosphate + UDPglucose <=> D-Glucose 1-phosphate + UDP-D-galactose(2-) in the cytosol. UDPglucose-Hexose-1-Phosphate Uridylyltransferase (EC 2.7.7.12), no gene assigned.
- D-Glucose 1-phosphate + H+ + UTP <=> Diphosphate + UDPglucose in the cytosol. UTP-Glucose-1-Phosphate Uridylyltransferase, encoded by 586220.3.peg.603.

Genes: 586220.3.peg.67, 586220.3.peg.747, 586220.3.peg.1451, 586220.3.peg.603, 586220.3.peg.70, 586220.3.peg.71

Subsystem: Galactose metabolism